Metabolite Repair in an organism or community that the file does not name
Subsystem of SRR9205697.asm1 (Gibbons-Lab/2021_microbiome_course_data), a genome-scale metabolic model of an organism or community that the file does not name. It holds 8 reactions and 1 gene.
The model file names no subsystems; reactions are grouped by the subsystem or pathway that their identifiers have in BiGG, VMH, KEGG or MetaCyc, so a group may be only a fragment of its pathway.

1. NADH hydratase (NADHHR)
   H2O + Nicotinamide adenine dinucleotide - reduced => (R)-NADHX  (cytosol)
   Genes: k141_18_493 (can also be spontaneous)

2. NADHX epimerase (NADHXE)
   Adenosine 5'-(3-{5-[(2S)-5-carbamoyl-2-hydroxy-3,4-dihydropyridin-1-yl]-5-deoxy-?-D-ribofuranosyl} dihydrogen diphosphate) <=> (R)-NADHX  (cytosol)

3. NADH hydratase (NADHHS)
   H2O + Nicotinamide adenine dinucleotide - reduced => Adenosine 5'-(3-{5-[(2S)-5-carbamoyl-2-hydroxy-3,4-dihydropyridin-1-yl]-5-deoxy-?-D-ribofuranosyl} dihydrogen diphosphate)  (cytosol)
   Genes: k141_18_493 (can also be spontaneous)

4. NADHX dehydratase (NADHXD)
   ADP + Adenosine 5'-(3-{5-[(2S)-5-carbamoyl-2-hydroxy-3,4-dihydropyridin-1-yl]-5-deoxy-?-D-ribofuranosyl} dihydrogen diphosphate) => AMP + H+ + Nicotinamide adenine dinucleotide - reduced + Phosphate  (cytosol)

5. NADPH hydratase (NADPHHR)
   H2O + Nicotinamide adenine dinucleotide phosphate - reduced => (R)-NADPHX  (cytosol)
   Genes: k141_18_493 (can also be spontaneous)

6. NADPHX epimerase (NADPHXE)
   (R)-NADPHX <=> (S)-NADPHX  (cytosol)

7. NADPHX dehydratase (NADPHXD)
   ADP + (S)-NADPHX => AMP + H+ + Nicotinamide adenine dinucleotide phosphate - reduced + Phosphate  (cytosol)

8. NADPH hydratase (NADPHHS)
   H2O + Nicotinamide adenine dinucleotide phosphate - reduced => (S)-NADPHX  (cytosol)
   Genes: k141_18_493 (can also be spontaneous)